# Tyrosine metabolism - Enterobacter cloacae ECNIH4
KEGG pathway ecln00350
Organism: Enterobacter cloacae ECNIH4 (Prokaryotes > Bacteria > Enterobacteria > Enterobacter)
Derived from the reference map by orthology, which does not show that the pathway is active here.
Class: Metabolism > Amino acid metabolism

[Homoprotocatechuate degradation, homoprotocatechuate => 2-oxohept-3-enedioate (module M00533, complete in this genome)]
1) 3,4-Dihydroxyphenylacetate <=> 2-Hydroxy-5-carboxymethylmuconate semialdehyde. 3,4-Dihydroxyphenylacetate + Oxygen <=> 2-Hydroxy-5-carboxymethylmuconate semialdehyde (R03303, EC 1.13.11.15). Catalysed by 3,4-dihydroxyphenylacetate 2,3-dioxygenase: ECNIH4_19870.
2) 2-Hydroxy-5-carboxymethylmuconate semialdehyde <=> 5-Carboxymethyl-2-hydroxymuconate. 2-Hydroxy-5-carboxymethylmuconate semialdehyde + NAD+ + H2O <=> 5-Carboxymethyl-2-hydroxymuconate + NADH + H+ (R04418, EC 1.2.1.60). Catalysed by 5-carboxymethyl-2-hydroxymuconic-semialdehyde dehydrogenase: ECNIH4_19865.
3) 5-Carboxymethyl-2-hydroxymuconate <=> 5-Carboxy-2-oxohept-3-enedioate (R04379, EC 5.3.3.10). Catalysed by 5-carboxymethyl-2-hydroxymuconate isomerase: ECNIH4_19875.
4) 5-Carboxy-2-oxohept-3-enedioate => 2-Hydroxyhepta-2,4-dienedioate. 5-Carboxy-2-oxohept-3-enedioate <=> 2-Hydroxyhepta-2,4-dienedioate + CO2 (R04380, EC 4.1.1.68). Catalysed by 5-oxopent-3-ene-1,2,5-tricarboxylate decarboxylase / 2-hydroxyhepta-2,4-diene-1,7-dioate isomerase: ECNIH4_19860.
5) 2-Hydroxyhepta-2,4-dienedioate <=> 2-Oxohept-3-enedioate. 2-Oxohept-3-enedioate <=> 2-Hydroxyhepta-2,4-dienedioate (R04134, EC 5.3.3.-). Catalysed by 5-oxopent-3-ene-1,2,5-tricarboxylate decarboxylase / 2-hydroxyhepta-2,4-diene-1,7-dioate isomerase: ECNIH4_19860.

[Further reactions]
* L-Tyrosine <=> 3-(4-Hydroxyphenyl)pyruvate. L-Tyrosine + 2-Oxoglutarate <=> 3-(4-Hydroxyphenyl)pyruvate + L-Glutamate (R00734, EC 2.6.1.1, 2.6.1.57, 2.6.1.9). Catalysed by aspartate aminotransferase: ECNIH4_14915; histidinol-phosphate aminotransferase: ECNIH4_08140; aromatic-amino-acid transaminase: ECNIH4_21255.
* 3,4-Dihydroxyphenylacetaldehyde => 3,4-Dihydroxyphenylacetate. 3,4-Dihydroxyphenylacetaldehyde + NAD+ + H2O <=> 3,4-Dihydroxyphenylacetate + NADH + H+ (R03300, EC 1.2.1.39). Catalysed by phenylacetaldehyde dehydrogenase: ECNIH4_12440.
* Tyramine => 4-Hydroxyphenylacetaldehyde. Tyramine + H2O + Oxygen <=> 4-Hydroxyphenylacetaldehyde + Ammonia + Hydrogen peroxide (R02382, EC 1.4.3.21). Catalysed by primary-amine oxidase: tynA (ECNIH4_12430).
* 4-Hydroxyphenylacetaldehyde <=> 4-Hydroxyphenylacetate. 4-Hydroxyphenylacetaldehyde + NAD+ + H2O <=> 4-Hydroxyphenylacetate + NADH + H+ (R02695, EC 1.2.1.39). Catalysed by phenylacetaldehyde dehydrogenase: ECNIH4_12440.
* 4-Hydroxyphenylacetate => 3,4-Dihydroxyphenylacetate. 4-Hydroxyphenylacetate + Oxygen + NADH + H+ <=> 3,4-Dihydroxyphenylacetate + NAD+ + H2O (R02698, EC 1.14.14.9). Catalysed by 4-hydroxyphenylacetate 3-monooxygenase: ECNIH4_19900; flavin reductase (NADH): hpaC (ECNIH4_19905).
* 2-Hydroxyhepta-2,4-dienedioate => 2,4-Dihydroxyhept-2-enedioate. 2-Hydroxyhepta-2,4-dienedioate + H2O <=> 2,4-Dihydroxyhept-2-enedioate (R06897, EC 4.2.1.-). Catalysed by 2-oxo-hept-3-ene-1,7-dioate hydratase: ECNIH4_19880.
* 2,4-Dihydroxyhept-2-enedioate => Succinate semialdehyde. Succinate semialdehyde + Pyruvate <=> 2,4-Dihydroxyhept-2-enedioate (R01647, EC 4.1.2.52). Catalysed by 4-hydroxy-2-oxoheptanedioate aldolase: ECNIH4_19885.
* Succinate semialdehyde => Succinate. Succinate semialdehyde + NAD+ + H2O <=> Succinate + NADH + H+ (R00713, EC 1.2.1.16). Catalysed by succinate-semialdehyde dehydrogenase / glutarate-semialdehyde dehydrogenase: gabD (ECNIH4_02705), ECNIH4_19940.
* Succinate semialdehyde => Succinate. Succinate semialdehyde + NADP+ + H2O <=> Succinate + NADPH + H+ (R00714, EC 1.2.1.16, 1.2.1.79). Catalysed by succinate-semialdehyde dehydrogenase / glutarate-semialdehyde dehydrogenase: gabD, ECNIH4_19940.
* 2-Oxohept-3-enedioate => 2,4-Dihydroxyhept-2-enedioate. 2-Oxohept-3-enedioate + H2O <=> 2,4-Dihydroxyhept-2-enedioate (R04132, EC 4.2.1.-). Catalysed by 2-oxo-hept-3-ene-1,7-dioate hydratase: ECNIH4_19880.
* Dopamine => 3,4-Dihydroxyphenylacetaldehyde. Dopamine + H2O + Oxygen <=> 3,4-Dihydroxyphenylacetaldehyde + Ammonia + Hydrogen peroxide (R04300, EC 1.4.3.21). Catalysed by primary-amine oxidase: tynA.
* 3-Hydroxyphenylacetate => 3,4-Dihydroxyphenylacetate. 3-Hydroxyphenylacetate + Oxygen + NADH + H+ <=> 3,4-Dihydroxyphenylacetate + NAD+ + H2O (R03299, EC 1.14.14.9). Catalysed by 4-hydroxyphenylacetate 3-monooxygenase: ECNIH4_19900; flavin reductase (NADH): hpaC.
* 3,4-Dihydroxyphenylethyleneglycol <=> 3,4-Dihydroxymandelaldehyde. 3,4-Dihydroxyphenylethyleneglycol + NAD+ <=> 3,4-Dihydroxymandelaldehyde + NADH + H+ (R04880, EC 1.1.1.1). Catalysed by alcohol dehydrogenase: ECNIH4_16820; S-(hydroxymethyl)glutathione dehydrogenase / alcohol dehydrogenase: ECNIH4_03855, ECNIH4_12025; acetaldehyde dehydrogenase / alcohol dehydrogenase: ECNIH4_10155; alcohol dehydrogenase, propanol-preferring: adhP (ECNIH4_11370).

[Modules complete in this genome]
* Homoprotocatechuate degradation, homoprotocatechuate => 2-oxohept-3-enedioate (M00533)
